LNT-DEGRADATION in an organism or community that the file does not name
Subsystem of Mada106 (Talon-Jost/SynCom), a genome-scale metabolic model of an organism or community that the file does not name. It holds 9 reactions and 6 genes.

- H2O [cytosol] + ATP [cytosol] + LACT [extracellular space] => Phosphate [cytosol] + H+ [cytosol] + ADP [cytosol] + LACT [cytosol]. ATP phosphohydrolase (disaccharide-importing) (EC 3.6.3.18), encoded by gnl_DSMZ_unitig_0_quiver_consensus_1024201_1025178 or gnl_DSMZ_unitig_0_quiver_consensus_2793264_2794340 or gnl_DSMZ_unitig_0_quiver_consensus_589560_590696.
- H2O + LACT => D-Glucose + Galactose in the cytosol. Lactose galactohydrolase (EC 3.2.1.23), encoded by gnl_DSMZ_unitig_0_quiver_consensus_1461178_1459820. KEGG R01100, R06114; MetaNetX MNXR101000.
- H2O + LACT => Galactose + ALPHA-D-GLUCOSE in the cytosol. Lactose galactohydrolase (EC 3.2.1.23), encoded by gnl_DSMZ_unitig_0_quiver_consensus_1461178_1459820.
- H2O [cytosol] + ATP [cytosol] + Amylotriose [extracellular space] => Phosphate [cytosol] + H+ [cytosol] + ADP [cytosol] + Amylotriose [cytosol]. ATP phosphohydrolase (disaccharide-importing) (EC 7.5.2.1, 3.6.3.19), encoded by gnl_DSMZ_unitig_0_quiver_consensus_1024201_1025178 or gnl_DSMZ_unitig_0_quiver_consensus_2793264_2794337 or gnl_DSMZ_unitig_0_quiver_consensus_589560_590696. MetaNetX MNXR101358.
- H2O [cytosol] + ATP [cytosol] + Maltoheptaose [extracellular space] => Phosphate [cytosol] + H+ [cytosol] + ADP [cytosol] + Maltoheptaose [cytosol]. ATP phosphohydrolase (disaccharide-importing) (EC 3.6.3.18), encoded by gnl_DSMZ_unitig_0_quiver_consensus_1024201_1025178 or gnl_DSMZ_unitig_0_quiver_consensus_2793264_2794337 or gnl_DSMZ_unitig_0_quiver_consensus_589560_590696.
- H2O [cytosol] + ATP [cytosol] + TRHL [extracellular space] => Phosphate [cytosol] + H+ [cytosol] + TRHL [cytosol] + ADP [cytosol]. ATP phosphohydrolase (disaccharide-importing) (EC 3.6.3.18), encoded by gnl_DSMZ_unitig_0_quiver_consensus_1024201_1025178 or gnl_DSMZ_unitig_0_quiver_consensus_2793264_2794340 or gnl_DSMZ_unitig_0_quiver_consensus_589560_590711.
- H2O [cytosol] + ATP [cytosol] + Stachyose [extracellular space] => Phosphate [cytosol] + H+ [cytosol] + ADP [cytosol] + Stachyose [cytosol]. ATP phosphohydrolase (disaccharide-importing) (EC 3.6.3.18), encoded by gnl_DSMZ_unitig_0_quiver_consensus_1024201_1025178 or gnl_DSMZ_unitig_0_quiver_consensus_2793264_2794337 or gnl_DSMZ_unitig_0_quiver_consensus_589560_590696.
- H2O [cytosol] + ATP [cytosol] + beta-Lactose [extracellular space] => Phosphate [cytosol] + H+ [cytosol] + ADP [cytosol] + beta-Lactose [cytosol]. ATP phosphohydrolase (lbeta-lactose importing) (EC 3.6.3.18, 7.5.2.2), encoded by gnl_DSMZ_unitig_0_quiver_consensus_1024201_1025178 or gnl_DSMZ_unitig_0_quiver_consensus_2793264_2794337 or gnl_DSMZ_unitig_0_quiver_consensus_589560_590696.
- H2O [cytosol] + ATP [cytosol] + Lacto-N-biose [extracellular space] => Phosphate [cytosol] + H+ [cytosol] + ADP [cytosol] + Lacto-N-biose [cytosol]. Lacto-N-biose ABC transporter (EC 3.6.3.18, 7.5.2.2), encoded by gnl_DSMZ_unitig_0_quiver_consensus_1024201_1025178 or gnl_DSMZ_unitig_0_quiver_consensus_2793264_2794337 or gnl_DSMZ_unitig_0_quiver_consensus_589560_590696.

Genes: gnl_DSMZ_unitig_0_quiver_consensus_1461178_1459820, gnl_DSMZ_unitig_0_quiver_consensus_1024201_1025178, gnl_DSMZ_unitig_0_quiver_consensus_2793264_2794340, gnl_DSMZ_unitig_0_quiver_consensus_589560_590696, gnl_DSMZ_unitig_0_quiver_consensus_2793264_2794337, gnl_DSMZ_unitig_0_quiver_consensus_589560_590711